39482.0 (lanl/friendlyNets): Fructose and mannose metabolism
Organism: Faecalicatena contorta
11 reactions and 17 genes.
The model file names no subsystems; reactions are grouped by the subsystem or pathway that their identifiers have in BiGG, VMH, KEGG or MetaCyc, so a group may be only a fragment of its pathway.

1. Protein-N(pai)-phosphohistidine:sugar N(pai)-phosphotransferase, EC 2.7.1.69
   L-Sorbose + Protein N-pros-phosphohistidine ⇌ L-Sorbose 1P + Protein histidine  (cytosol)
   Genes: MWG26_RS21130 [WP_025653611.1]

2. ATP:D-fructose-1-phosphate 6-phosphotransferase, EC 2.7.1.56
   ATP + D-fructose-1-phosphate → ADP + H+ + D-fructose-1,6-bisphosphate  (cytosol)
   Genes: WP_050641768.1 or WP_055153340.1

3. D-Fructose 1-phosphate D-glyceraldehyde-3-phosphate-lyase, EC 4.1.2.13
   D-fructose-1-phosphate ⇌ D-Glyceraldehyde + Glycerone-phosphate  (cytosol)
   Genes: WP_050641875.1 or WP_050639038.1 or WP_050641621.1 or WP_055150354.1

4. D-Glucitol:NAD+ 2-oxidoreductase, EC 1.1.1.124, 1.1.1.138, 1.1.1.14
   Sorbitol + NAD ⇌ NADH + H+ + D-Fructose  (cytosol)
   Genes: WP_055153658.1 or WP_055153901.1

5. L-fucose aldose-ketose-isomerase, EC 5.3.1.25, 5.3.1.3
   L-Fucose ⇌ L-Fuculose  (cytosol)
   Genes: WP_055154644.1

6. ATP:L-fuculose 1-phosphotransferase, EC 2.7.1.51
   L-Fuculose + ATP → L-Fuculose1-phosphate + ADP + H+  (cytosol)
   Genes: WP_055154643.1

7. L-Rhamnose ketol-isomerase, EC 5.3.1.14
   L-Rhamnose ⇌ L-Rhamnulose  (cytosol)
   Genes: WP_055153313.1 or WP_055150007.1

8. ATP:L-rhamnulose 1-phosphotransferase, EC 2.7.1.5
   L-Rhamnulose + ATP → L-Rhamnulose 1-phosphate + ADP + H+  (cytosol)
   Genes: WP_055150013.1 or WP_055153311.1 or WP_055153917.1

9. L-Rhamnose ketol-isomerase, EC 5.3.1.14
   beta-L-Rhamnose ⇌ L-Rhamnulose  (cytosol)
   Genes: WP_055153313.1 or WP_055150007.1

10. L-Rhamnose ketol-isomerase, EC 5.3.1.14
   alpha-L-Rhamnose ⇌ L-Rhamnulose  (cytosol)
   Genes: WP_055153313.1 or WP_055150007.1

11. D-Mannose 6-phosphate 1,6-phosphomutase, EC 5.4.2.8
   D-mannose-6-phosphate ⇌ D-Mannose1-phosphate  (cytosol)
   Genes: WP_055154975.1

Genes: WP_055154643.1, MWG26_RS21130, WP_050641768.1, WP_055153340.1, WP_055150013.1, WP_055153311.1, WP_055153917.1, WP_050641875.1, WP_050639038.1, WP_050641621.1, WP_055150354.1, WP_055153658.1, WP_055153901.1, WP_055154644.1, WP_055153313.1, WP_055150007.1, WP_055154975.1